632.0 (lanl/friendlyNets): molybdenum cofactor biosynthesis
Organism: Yersinia pestis
7 reactions and 6 genes.
The model file names no subsystems; reactions are grouped by the subsystem or pathway that their identifiers have in BiGG, VMH, KEGG or MetaCyc, so a group may be only a fragment of its pathway.

reaction | equation | compartment | EC | gene rule | PMID
adenylyltransferase and sulfurtransferase MOCS3 | Carboxyadenylated-MPT-synthases + PPi -> MPT-Synthases + ATP | cytosol | 2.7.7.80 | AJJ39295.1 | -
thiocarboxylated molybdopterin synthase:cyclic pyranopterin monophosphate sulfurtransferase | Molybdopterin + 2 MPT-Synthases -> H2O + 8-amino-2,12,12-trihydroxy-4,4a,5a,6,9,10,11,11a,12,12a-decahydro-[1,3,2]dioxaphosphinino[4',5':5,6]pyrano[3,2-g]pteridine 2-oxide + 2 Thiocarboxylated-MPT-synthases | cytosol | 2.8.1.12 | AJJ39601.1 | -
rxn41896_c0 | 8-amino-2,12,12-trihydroxy-4,4a,5a,6,9,10,11,11a,12,12a-decahydro-[1,3,2]dioxaphosphinino[4',5':5,6]pyrano[3,2-g]pteridine 2-oxide + 2 Thiocarboxylated-MPT-synthases + H2O <-> Molybdopterin + 2 C-terminal Gly-Gly residue + 4 H+ | cytosol | 2.8.1.12 | AJJ39601.1 | -
ATP:molybdopterin adenylyltransferase | ATP + Molybdopterin <-> PPi + 5'-O-{[({[(5aR,8R,9aR)-2-amino-4-oxo-6-sulfanyl-7-sulfido-3,5,5a,8,9a,10-hexahydro-4H-pyrano[3,2-g]pteridin-8-yl]methoxy}phosphinato)oxy]phosphinato}adenosine | cytosol | 2.7.7.75 | AJJ39796.1 | -
adenylyl-molybdopterin:molybdate molybdate transferase (AMP-forming) | Molybdate + 5'-O-{[({[(5aR,8R,9aR)-2-amino-4-oxo-6-sulfanyl-7-sulfido-3,5,5a,8,9a,10-hexahydro-4H-pyrano[3,2-g]pteridin-8-yl]methoxy}phosphinato)oxy]phosphinato}adenosine + H+ -> Mo-molybdopterin + H2O + AMP | cytosol | 2.10.1.1 | AJJ39546.1 | -
rxn45996_c0 | H2O + (8S)-3',8-cyclo-7,8-dihydroguanosine 5'-triphosphate <-> PPi + 8-amino-2,12,12-trihydroxy-4,4a,5a,6,9,10,11,11a,12,12a-decahydro-[1,3,2]dioxaphosphinino[4',5':5,6]pyrano[3,2-g]pteridine 2-oxide | cytosol | 4.6.1.17 | AJJ40908.1 | -
rxn45425_c0 | A(H2) + S-Adenosyl-L-methionine + GTP <-> an oxidized electron carrier + (8S)-3',8-cyclo-7,8-dihydroguanosine 5'-triphosphate + L-Methionine + H+ + 5'-Deoxyadenosine | cytosol | 4.1.99.22 | AJJ40468.1 | -

Genes: AJJ39601.1, AJJ39295.1, AJJ40468.1, AJJ40908.1, AJJ39546.1, AJJ39796.1